KBase model GCF_000021545.1: Thiamine metabolism
Organism: Sulfurihydrogenibium azorense Az-Fu1
6 reactions and 5 genes.
The model file names no subsystems; reactions are grouped by the subsystem or pathway that their identifiers have in BiGG, VMH, KEGG or MetaCyc, so a group may be only a fragment of its pathway.

reaction | equation | compartment | EC | gene rule | PMID
rxn02484_c0: ATP:4-amino-5-hydroxymethyl-2-methylpyrimidine 5-phosphotransferase | ATP + Toxopyrimidine <=> ADP + H+ + 4-Amino-5-phosphomethyl-2-methylpyrimidine | cytosol | 2.7.1.49 | SULAZ_RS00190 | -
rxn03108_c0: ATP:4-amino-2-methyl-5-phosphomethylpyrimidine phosphotransferase | ATP + H+ + 4-Amino-5-phosphomethyl-2-methylpyrimidine <=> ADP + 4-Amino-2-methyl-5-diphosphomethylpyrimidine | cytosol | 2.7.4.7 | SULAZ_RS00190 | -
rxn02305_c0: 2-methyl-4-amino-5-hydroxymethylpyrimidine-diphosphate:4-methyl-5-(2-phosphoethyl)-thiazole 2-methyl-4-aminopyridine-5-methenyltransferase | 4-Methyl-5--2-phosphoethyl-thiazole + 4-Amino-2-methyl-5-diphosphomethylpyrimidine <=> PPi + Thiamine phosphate | cytosol | 2.5.1.3 | SULAZ_RS04665 | -
rxn00438_c0: ATP:thiamin-phosphate phosphotransferase | ATP + H+ + Thiamine phosphate <=> ADP + TPP | cytosol | 2.7.4.16 | SULAZ_RS07585 | -
rxn07295_c0: glycine oxidase | Glycine => 3 H+ + Iminoglycine | cytosol | 1.4.3.19 | SULAZ_RS01435 | -
rxn03909_c0: 1-Deoxy-D-xylulose-5-phosphate pyruvate-lyase (carboxylating) | Pyruvate + H+ + Glyceraldehyde3-phosphate => CO2 + 1-deoxy-D-xylulose5-phosphate | cytosol | 2.2.1.7 | SULAZ_RS02950 | -

Genes: SULAZ_RS04665, SULAZ_RS00190, SULAZ_RS01435, SULAZ_RS02950, SULAZ_RS07585